# Lipoic acid metabolism - Burkholderia thailandensis H0587
KEGG pathway btz00785
Organism: Burkholderia thailandensis H0587 (Prokaryotes > Bacteria > Betaproteobacteria > Burkholderia)
Genes are placed on KEGG's reference pathway by orthology. The organism may not use every step.
Class: Metabolism > Metabolism of cofactors and vitamins

Pyruvate oxidation, pyruvate => acetyl-CoA (module M00307, complete in this genome)
1. Pyruvate + Thiamin diphosphate => 2-(alpha-Hydroxyethyl)thiamine diphosphate. Pyruvate + Thiamin diphosphate <=> 2-(alpha-Hydroxyethyl)thiamine diphosphate + CO2 (R00014, EC 1.2.4.1). Catalysed by pyruvate dehydrogenase E1 component subunit alpha: pdhA (BTL_3715); pyruvate dehydrogenase E1 component: aceE (BTL_1569), aceE (BTL_3461).
2. 2-(alpha-Hydroxyethyl)thiamine diphosphate + Enzyme N6-(lipoyl)lysine <=> [Dihydrolipoyllysine-residue acetyltransferase] S-acetyldihydrolipoyllysine + Thiamin diphosphate (R03270, EC 1.2.4.1). Catalysed by pyruvate dehydrogenase E1 component subunit alpha: pdhA; pyruvate dehydrogenase E1 component: aceE.
3. [Dihydrolipoyllysine-residue acetyltransferase] S-acetyldihydrolipoyllysine => Acetyl-CoA + Enzyme N6-(dihydrolipoyl)lysine. Acetyl-CoA + Enzyme N6-(dihydrolipoyl)lysine <=> CoA + [Dihydrolipoyllysine-residue acetyltransferase] S-acetyldihydrolipoyllysine (R02569, EC 2.3.1.12). Catalysed by pyruvate dehydrogenase E2 component (dihydrolipoyllysine-residue acetyltransferase): aceF (BTL_1570), BTL_3717.
- Alternative to steps 1-3: Pyruvate => Acetyl-CoA. Pyruvate + CoA + NAD+ <=> Acetyl-CoA + CO2 + NADH + H+ (R00209, EC 1.2.1.104). Catalysed by pyruvate dehydrogenase E1 component subunit alpha: pdhA; pyruvate dehydrogenase E1 component: aceE; dihydrolipoyl dehydrogenase: lpdA (BTL_1571), lpdA (BTL_2229), lpdA (BTL_5053); pyruvate dehydrogenase E2 component (dihydrolipoyllysine-residue acetyltransferase): aceF, BTL_3717.
4. Enzyme N6-(dihydrolipoyl)lysine <=> Enzyme N6-(lipoyl)lysine. Enzyme N6-(dihydrolipoyl)lysine + NAD+ <=> Enzyme N6-(lipoyl)lysine + NADH + H+ (R07618, EC 1.8.1.4). Catalysed by dihydrolipoyl dehydrogenase: lpdA.

Lipoic acid biosynthesis, plants and bacteria, octanoyl-ACP => dihydrolipoyl-E2/H (module M00881, complete in this genome)
1. Octanoyl-[acp] => [Lipoyl-carrier protein E2]-N6-octanoyl-L-lysine. Octanoyl-[acp] + Lipoyl-carrier protein E2 <=> [Lipoyl-carrier protein E2]-N6-octanoyl-L-lysine + Acyl-carrier protein (R12427, EC 2.3.1.181). Catalysed by lipoyl(octanoyl) transferase: lipB (BTL_3340).
2. [Lipoyl-carrier protein E2]-N6-octanoyl-L-lysine => Enzyme N6-(dihydrolipoyl)lysine. [Lipoyl-carrier protein E2]-N6-octanoyl-L-lysine + [Fe-S] cluster scaffold protein carrying a [4Fe-4S]2+ cluster + 2 S-Adenosyl-L-methionine + 2 Reduced [2Fe-2S] ferredoxin + 8 H+ <=> Enzyme N6-(dihydrolipoyl)lysine + [Fe-S] cluster scaffold protein + 2 Hydrogen sulfide + 4 Fe2+ + 2 L-Methionine + 2 5'-Deoxyadenosine + 2 Oxidized [2Fe-2S] ferredoxin (R12423, EC 2.8.1.8). Catalysed by lipoyl synthase: lipA (BTL_3339).
3. From the substrate of step 1: Octanoyl-[acp] => [Glycine cleavage system H]-N6-octanoyl-L-lysine. Octanoyl-[acp] + Glycine cleavage system H <=> [Glycine cleavage system H]-N6-octanoyl-L-lysine + Acyl-carrier protein (R12428, EC 2.3.1.181). Catalysed by lipoyl(octanoyl) transferase: lipB.
4. [Glycine cleavage system H]-N6-octanoyl-L-lysine => Dihydrolipoylprotein. [Glycine cleavage system H]-N6-octanoyl-L-lysine + [Fe-S] cluster scaffold protein carrying a [4Fe-4S]2+ cluster + 2 S-Adenosyl-L-methionine + 2 Reduced [2Fe-2S] ferredoxin + 8 H+ <=> Dihydrolipoylprotein + [Fe-S] cluster scaffold protein + 2 Hydrogen sulfide + 4 Fe2+ + 2 L-Methionine + 2 5'-Deoxyadenosine + 2 Oxidized [2Fe-2S] ferredoxin (R12424, EC 2.8.1.8). Catalysed by lipoyl synthase: lipA.

Glycine cleavage system (module M00621, complete in this genome)
1. Glycine + Lipoylprotein <=> [Protein]-S8-aminomethyldihydrolipoyllysine + CO2 (R03425, EC 1.4.4.2). Catalysed by glycine cleavage system P protein (glycine dehydrogenase): gcvP (BTL_439).
2. [Protein]-S8-aminomethyldihydrolipoyllysine + Tetrahydrofolate <=> Dihydrolipoylprotein + 5,10-Methylenetetrahydrofolate + Ammonia (R04125, EC 2.1.2.10). Catalysed by glycine cleavage system T protein (aminomethyltransferase): gcvT (BTL_441).
3. Dihydrolipoylprotein <=> Lipoylprotein. Dihydrolipoylprotein + NAD+ <=> Lipoylprotein + NADH + H+ (R03815, EC 1.8.1.4). Catalysed by dihydrolipoyl dehydrogenase: lpdA.
4. From the substrate of step 2: Glycine + Tetrahydrofolate => Ammonia + 5,10-Methylenetetrahydrofolate. Glycine + Tetrahydrofolate + NAD+ <=> 5,10-Methylenetetrahydrofolate + Ammonia + CO2 + NADH + H+ (R01221, EC 1.4.1.27). Catalysed by glycine cleavage system P protein (glycine dehydrogenase): gcvP; dihydrolipoyl dehydrogenase: lpdA; glycine cleavage system T protein (aminomethyltransferase): gcvT; glycine cleavage system H protein: gcvH (BTL_440).

Further reactions
- Links Enzyme N6-(dihydrolipoyl)lysine + 2-Methylpropanoyl-CoA and [Dihydrolipoyllysine-residue (2-methylpropanoyl)transferase] S-(2-methylpropanoyl)dihydrolipoyllysine. 2-Methylpropanoyl-CoA + Enzyme N6-(dihydrolipoyl)lysine <=> CoA + [Dihydrolipoyllysine-residue (2-methylpropanoyl)transferase] S-(2-methylpropanoyl)dihydrolipoyllysine (R02662, EC 2.3.1.168). Catalysed by 2-oxoisovalerate dehydrogenase E2 component (dihydrolipoyl transacylase): bkdB (BTL_5054), BTL_5359.
- Links Enzyme N6-(dihydrolipoyl)lysine + (S)-2-Methylbutanoyl-CoA and [Dihydrolipoyllysine-residue (2-methylpropanoyl)transferase] S-(2-methylbutanoyl)dihydrolipoyllysine. (S)-2-Methylbutanoyl-CoA + Enzyme N6-(dihydrolipoyl)lysine <=> CoA + [Dihydrolipoyllysine-residue (2-methylpropanoyl)transferase] S-(2-methylbutanoyl)dihydrolipoyllysine (R03174, EC 2.3.1.168). Catalysed by 2-oxoisovalerate dehydrogenase E2 component (dihydrolipoyl transacylase): bkdB, BTL_5359.
- Links Enzyme N6-(dihydrolipoyl)lysine + 3-Methylbutanoyl-CoA and [Dihydrolipoyllysine-residue (2-methylpropanoyl)transferase] S-(3-methylbutanoyl)dihydrolipoyllysine. 3-Methylbutanoyl-CoA + Enzyme N6-(dihydrolipoyl)lysine <=> CoA + [Dihydrolipoyllysine-residue (2-methylpropanoyl)transferase] S-(3-methylbutanoyl)dihydrolipoyllysine (R04097, EC 2.3.1.168). Catalysed by 2-oxoisovalerate dehydrogenase E2 component (dihydrolipoyl transacylase): bkdB, BTL_5359.
- 2-Oxoglutarate + Thiamin diphosphate => 3-Carboxy-1-hydroxypropyl-ThPP. 2-Oxoglutarate + Thiamin diphosphate <=> 3-Carboxy-1-hydroxypropyl-ThPP + CO2 (R00621, EC 1.2.4.2). Catalysed by 2-oxoglutarate dehydrogenase E1 component: sucA (BTL_2231).
- 3-Carboxy-1-hydroxypropyl-ThPP + Enzyme N6-(lipoyl)lysine <=> [Dihydrolipoyllysine-residue succinyltransferase] S-succinyldihydrolipoyllysine + Thiamin diphosphate (R03316, EC 1.2.4.2). Catalysed by 2-oxoglutarate dehydrogenase E1 component: sucA.
- Links Thiamin diphosphate + 3-Methyl-2-oxobutanoic acid and 2-Methyl-1-hydroxypropyl-ThPP. 3-Methyl-2-oxobutanoic acid + Thiamin diphosphate <=> 2-Methyl-1-hydroxypropyl-ThPP + CO2 (R07599, EC 1.2.4.4). Catalysed by 2-oxoisovalerate dehydrogenase E1 component subunit alpha: bkdA1 (BTL_5056), pdhA (BTL_5356); 2-oxoisovalerate dehydrogenase E1 component subunit beta: bkdA2 (BTL_5055), BTL_5357.
- Links 2-Methyl-1-hydroxypropyl-ThPP + Enzyme N6-(lipoyl)lysine and Thiamin diphosphate + [Dihydrolipoyllysine-residue (2-methylpropanoyl)transferase] S-(2-methylpropanoyl)dihydrolipoyllysine. 2-Methyl-1-hydroxypropyl-ThPP + Enzyme N6-(lipoyl)lysine <=> [Dihydrolipoyllysine-residue (2-methylpropanoyl)transferase] S-(2-methylpropanoyl)dihydrolipoyllysine + Thiamin diphosphate (R07600, EC 1.2.4.4). Catalysed by 2-oxoisovalerate dehydrogenase E1 component subunit alpha: bkdA1, pdhA; 2-oxoisovalerate dehydrogenase E1 component subunit beta: bkdA2, BTL_5357.
- Links Thiamin diphosphate + 4-Methyl-2-oxopentanoate and 3-Methyl-1-hydroxybutyl-ThPP. 4-Methyl-2-oxopentanoate + Thiamin diphosphate <=> 3-Methyl-1-hydroxybutyl-ThPP + CO2 (R07601, EC 1.2.4.4). Catalysed by 2-oxoisovalerate dehydrogenase E1 component subunit alpha: bkdA1, pdhA; 2-oxoisovalerate dehydrogenase E1 component subunit beta: bkdA2, BTL_5357.
- Links 3-Methyl-1-hydroxybutyl-ThPP + Enzyme N6-(lipoyl)lysine and Thiamin diphosphate + [Dihydrolipoyllysine-residue (2-methylpropanoyl)transferase] S-(3-methylbutanoyl)dihydrolipoyllysine. 3-Methyl-1-hydroxybutyl-ThPP + Enzyme N6-(lipoyl)lysine <=> [Dihydrolipoyllysine-residue (2-methylpropanoyl)transferase] S-(3-methylbutanoyl)dihydrolipoyllysine + Thiamin diphosphate (R07602, EC 1.2.4.4). Catalysed by 2-oxoisovalerate dehydrogenase E1 component subunit alpha: bkdA1, pdhA; 2-oxoisovalerate dehydrogenase E1 component subunit beta: bkdA2, BTL_5357.
- Links Thiamin diphosphate + (S)-3-Methyl-2-oxopentanoic acid and 2-Methyl-1-hydroxybutyl-ThPP. (S)-3-Methyl-2-oxopentanoic acid + Thiamin diphosphate <=> 2-Methyl-1-hydroxybutyl-ThPP + CO2 (R07603, EC 1.2.4.4). Catalysed by 2-oxoisovalerate dehydrogenase E1 component subunit alpha: bkdA1, pdhA; 2-oxoisovalerate dehydrogenase E1 component subunit beta: bkdA2, BTL_5357.
- Links 2-Methyl-1-hydroxybutyl-ThPP + Enzyme N6-(lipoyl)lysine and Thiamin diphosphate + [Dihydrolipoyllysine-residue (2-methylpropanoyl)transferase] S-(2-methylbutanoyl)dihydrolipoyllysine. 2-Methyl-1-hydroxybutyl-ThPP + Enzyme N6-(lipoyl)lysine <=> [Dihydrolipoyllysine-residue (2-methylpropanoyl)transferase] S-(2-methylbutanoyl)dihydrolipoyllysine + Thiamin diphosphate (R07604, EC 1.2.4.4). Catalysed by 2-oxoisovalerate dehydrogenase E1 component subunit alpha: bkdA1, pdhA; 2-oxoisovalerate dehydrogenase E1 component subunit beta: bkdA2, BTL_5357.
- [Dihydrolipoyllysine-residue succinyltransferase] S-glutaryldihydrolipoyllysine => Enzyme N6-(dihydrolipoyl)lysine + Glutaryl-CoA. Glutaryl-CoA + Enzyme N6-(dihydrolipoyl)lysine <=> CoA + [Dihydrolipoyllysine-residue succinyltransferase] S-glutaryldihydrolipoyllysine (R02571, EC 2.3.1.61). Catalysed by 2-oxoglutarate dehydrogenase E2 component (dihydrolipoamide succinyltransferase): sucB (BTL_2230).
- [Dihydrolipoyllysine-residue succinyltransferase] S-succinyldihydrolipoyllysine => Succinyl-CoA + Enzyme N6-(dihydrolipoyl)lysine. Succinyl-CoA + Enzyme N6-(dihydrolipoyl)lysine <=> CoA + [Dihydrolipoyllysine-residue succinyltransferase] S-succinyldihydrolipoyllysine (R02570, EC 2.3.1.61). Catalysed by 2-oxoglutarate dehydrogenase E2 component (dihydrolipoamide succinyltransferase): sucB.

Modules complete in this genome
- Glycine cleavage system (M00621)
- Pyruvate oxidation, pyruvate => acetyl-CoA (M00307)
- Lipoic acid biosynthesis, plants and bacteria, octanoyl-ACP => dihydrolipoyl-E2/H (M00881)
